Organism: Saccharomyces cerevisiae S288C
Source: YMDB

## Reactions of these enzymes among the pathway's metabolites
1. PA(12:0/12:0) + Hydrogen Ion + Cytidine triphosphate => Pyrophosphate + CDP-DG(12:0/12:0); enzyme: Phosphatidate cytidylyltransferase (CDS1), Phosphatidate cytidylyltransferase, mitochondrial (TAM41)
2. CDP-DG(12:0/12:0) + Glycerol 3-phosphate => PGP(12:0/12:0) + Hydrogen Ion + Cytidine monophosphate; enzyme: CDP-diacylglycerol--glycerol-3-phosphate 3-phosphatidyltransferase (PGS1)
3. PGP(12:0/12:0) + Water => Phosphate + PG(12:0/12:0); enzyme: Phosphatidylglycerophosphatase GEP4, mitochondrial (GEP4)
4. PG(12:0/12:0) + CDP-DG(16:1(9Z)/20:1(13Z)) => Cytidine monophosphate + Hydrogen Ion + CL(12:0/12:0/16:1(9Z)/20:1(13Z)); enzyme: Cardiolipin synthase (CRD1)
5. CL(12:0/12:0/16:1(9Z)/20:1(13Z)) => 1-MLCL(0:0/12:0/12:0/16:1(9Z)); enzyme: Cld1p (N1P9W4)
6. 2-MLCL(12:0/12:0/16:1(9Z)/0:0) => CL(12:0/12:0/16:1(9Z)/20:1(13Z)); enzyme: Taz1p (N1NWI7)

## Proteins
Probable 1-acyl-sn-glycerol-3-phosphate acyltransferase (SLC1, YDL052C, P33333); Glycerol-3-phosphate O-acyltransferase 1 (GPT1, YBL011W, P32784); Glycerol-3-phosphate O-acyltransferase 2 (GPT2, YKR067W, P36148); Lysophospholipid acyltransferase (ALE1, YOR175C, Q08548); CDP-diacylglycerol--glycerol-3-phosphate 3-phosphatidyltransferase (PGS1, YCL004W, P25578); Phosphatidate cytidylyltransferase (CDS1, YBR029C, P38221); Cardiolipin synthase (CRD1, YDL142C, Q07560); Lipase 5 (TGL5, YOR081C, Q12043); Lipase 4 (TGL4, YKR089C, P36165); Phosphatidylglycerophosphatase GEP4, mitochondrial (GEP4, YHR100C, P38812); Taz1p (N1NWI7); Cld1p (N1P9W4); Mitochondrial distribution and morphology protein 35 (MDM35, YKL053C-A, O60200); Mitochondrial distribution and morphology protein 10 (MDM10, YAL010C, P18409); Maintenance of mitochondrial morphology protein 1 (MMM1, YLL006W, P41800); Mitochondrial distribution and morphology protein 34 (MDM34, YGL219C, P53083); Phosphatidate cytidylyltransferase, mitochondrial (TAM41, YGR046W, P53230); Protein UPS1, mitochondrial (UPS1, YLR193C, Q05776); Lysophosphatidic acid:oleoyl-CoA acyltransferase 1 (LOA1, YPR139C, Q06508); Mitochondrial distribution and morphology protein 12 (MDM12, YOL009C, Q92328)

## Metabolites
Coenzyme A; Glycerol 3-phosphate; Pyrophosphate; LPA(16:0/0:0); Cytidine triphosphate; Palmityl-CoA; Dihydroxyacetone phosphate; Cytidine monophosphate; NADPH; NADP; hexadec-2-enoyl-CoA; palmitoyl-CoA; hydron; water; phosphate; PA(16:0/16:1(9Z)); CL(12:0/12:0/16:1(9Z)/20:1(13Z)); 1-MLCL(0:0/12:0/12:0/16:1(9Z)); 2-MLCL(12:0/12:0/16:1(9Z)/0:0); CDP-DG(12:0/12:0); CDP-DG(16:1(9Z)/20:1(13Z)); PA(12:0/12:0); PG(12:0/12:0); Glycerone phosphate; PGP(12:0/12:0)

Pathway: Cardiolipin Biosynthesis CL(12:0/12:0/16:1(9Z)/20:1(13Z)) (PW005988)